Carbohydrates and related molecules in Clostridium leptum DSM 753
Subsystem of EMBL GEMs Clostridium leptum DSM 753, a genome-scale metabolic model of Clostridium leptum DSM 753. It holds 6 reactions and 6 genes.
The model file names no subsystems; reactions are grouped by the subsystem or pathway that their identifiers have in BiGG, VMH, KEGG or MetaCyc, so a group may be only a fragment of its pathway.

1. Arabinose reductase (ARABRr), EC 1.1.1.2, 1.1.1.21
   L-Arabinose + H+ + NADPH ⇌ NADP+ + L Arabinitol  (cytosol)
   Genes: WP_003528942.1

2. Alpha N arabinofuranosidase (LAAF)
   3 H2O + Alpha L Arabinan → 3 L-Arabinose  (extracellular space)
   Genes: WP_003527220.1 or WP_003533221.1

3. Methyl cis aconitase (MCA)
   2-Methylcitrate ⇌ Methylisocitrate  (cytosol)

4. Maltodextrin glucosidase  dextrin (MLTG6)
   2 H2O + Dextrin → 2 D-Glucose  (cytosol)
   Genes: WP_044928200.1

5. B phosphoglucomutase (PGMT_B), EC 5.4.2.6
   Beta D glucose 6 phosphate ⇌ Beta D Glucose 1 phosphate  (cytosol)
   Genes: WP_003528751.1

6. Salicin 6 phosphate glucohydrolase (S6PG), EC 3.2.1.86
   H2O + Salicin 6-phosphate → D-Glucose 6-phosphate + 2 Hydroxymethyl phenol  (cytosol)
   Genes: WP_003528277.1